One subsystem of KBase model GCF_000013145.1, a genome-scale metabolic model of Ehrlichia chaffeensis str. Arkansas: 4 reactions and 3 genes.
The model file names no subsystems; reactions are grouped by the subsystem or pathway that their identifiers have in BiGG, VMH, KEGG or MetaCyc, so a group may be only a fragment of its pathway.

1. D-Fructose-1,6-bisphosphate 1-phosphohydrolase, EC 3.1.3.11
   H2O + D-fructose-1,6-bisphosphate => Phosphate + D-fructose-6-phosphate  (cytosol)
   Genes: ECH_RS01460

2. D-arabino-hex-3-ulose-6-phosphate isomerase, EC 5.3.1.27
   D-fructose-6-phosphate => D-arabino-6-Phospho-hex-3-ulose  (cytosol)

3. ATP:D-fructose-6-phosphate 1-phosphotransferase, EC 2.7.1.11
   ATP + D-fructose-6-phosphate => ADP + H+ + D-fructose-1,6-bisphosphate  (cytosol)

4. D-fructose-1,6-bisphosphate D-glyceraldehyde-3-phosphate-lyase (glycerone-phosphate-forming), EC 4.1.2.13
   D-fructose-1,6-bisphosphate <=> Glycerone-phosphate + Glyceraldehyde3-phosphate  (cytosol)
   Genes: ECH_RS00425 and ECH_RS01055

Subsystem: Methane metabolism